One subsystem of AGORA2 Actinobacillus pleuropneumoniae serovar 2 str S1536, a genome-scale metabolic model of Actinobacillus pleuropneumoniae serovar 2 str S1536, version 2.01: 18 reactions and 5 genes.

reaction | equation | compartment | EC | gene rule | PMID
Hydrolysis of L-alanyl-L-aspartate | L-alanyl-L-aspartate + H2O <=> L-alanine + L-aspartate | cytosol | 3.4.11.23 | APPSER2_RS10225 or APPSER2_RS05325 or APPSER2_RS06570 or APPSER2_RS01140 or APPSER2_RS01845 | -
Hydrolysis of L-alanyl-L-glutamine | L-alanyl-L-glutamine + H2O <=> L-alanine + L-glutamine | cytosol | 3.4.11.23 | APPSER2_RS10225 or APPSER2_RS05325 or APPSER2_RS06570 or APPSER2_RS01140 or APPSER2_RS01845 | -
Hydrolysis of L-alanyl-L-glutamate | L-alanyl-L-glutamate + H2O <=> L-alanine + L-glutamate | cytosol | 3.4.11.23 | APPSER2_RS10225 or APPSER2_RS05325 or APPSER2_RS06570 or APPSER2_RS01140 or APPSER2_RS01845 | -
Hydrolysis of L-alanylglycine | L-alanylglycine + H2O <=> L-alanine + Glycine | cytosol | 3.4.11.23 | APPSER2_RS10225 or APPSER2_RS05325 or APPSER2_RS06570 or APPSER2_RS01140 or APPSER2_RS01845 | -
Hydrolysis of L-alanyl-L-histidine | L-alanyl-L-histidine + H2O <=> L-alanine + L-histidine | cytosol | 3.4.11.23 | APPSER2_RS10225 or APPSER2_RS05325 or APPSER2_RS06570 or APPSER2_RS01140 or APPSER2_RS01845 | -
Hydrolysis of L-alanyl-L-leucine | L-alanyl-L-leucine + H2O <=> L-alanine + L-leucine | cytosol | 3.4.11.23 | APPSER2_RS10225 or APPSER2_RS05325 or APPSER2_RS06570 or APPSER2_RS01140 or APPSER2_RS01845 | -
Hydrolysis of L-alanyl-L-threonine | L-alanyl-L-threonine + H2O <=> L-alanine + L-threonine | cytosol | 3.4.11.23 | APPSER2_RS10225 or APPSER2_RS05325 or APPSER2_RS06570 or APPSER2_RS01140 or APPSER2_RS01845 | -
Hydrolysis of L-methionyl-L-alanine | H2O + L-methionyl-L-alanine <=> L-alanine + L-methionine | cytosol | 3.4.11.23 | APPSER2_RS10225 or APPSER2_RS05325 or APPSER2_RS06570 or APPSER2_RS01140 or APPSER2_RS01845 | -
Hydrolysis of Glycyl-L-methionine | Glycyl-L-methionine + H2O <=> Glycine + L-methionine | cytosol | 3.4.11.23 | APPSER2_RS10225 or APPSER2_RS05325 or APPSER2_RS06570 or APPSER2_RS01140 or APPSER2_RS01845 | -
Hydrolysis of Glycyl-L-asparagine | Glycyl-L-asparagine + H2O <=> L-asparagine + Glycine | cytosol | 3.4.11.23 | APPSER2_RS10225 or APPSER2_RS05325 or APPSER2_RS06570 or APPSER2_RS01140 or APPSER2_RS01845 | -
Hydrolysis of Glycyl-L-aspartate | Glycyl-L-aspartate + H2O <=> L-aspartate + Glycine | cytosol | 3.4.11.23 | APPSER2_RS10225 or APPSER2_RS05325 or APPSER2_RS06570 or APPSER2_RS01140 or APPSER2_RS01845 | -
Hydrolysis of Glycyl-L-glutamine | Glycyl-L-glutamine + H2O <=> L-glutamine + Glycine | cytosol | 3.4.11.23 | APPSER2_RS10225 or APPSER2_RS05325 or APPSER2_RS06570 or APPSER2_RS01140 or APPSER2_RS01845 | -
Hydrolysis of Glycyl-L-glutamate | Glycyl-L-glutamate + H2O <=> L-glutamate + Glycine | cytosol | 3.4.11.23 | APPSER2_RS10225 or APPSER2_RS05325 or APPSER2_RS06570 or APPSER2_RS01140 or APPSER2_RS01845 | -
Hydrolysis of Glycylleucine | Glycylleucine + H2O <=> Glycine + L-leucine | cytosol | 3.4.11.2 | APPSER2_RS10225 or APPSER2_RS05325 or APPSER2_RS06570 or APPSER2_RS01140 or APPSER2_RS01845 | -
Hydrolysis of Glycylphenylalanine | Glycylphenylalanine + H2O <=> Glycine + L-phenylalanine | cytosol | 3.4.11.2 | APPSER2_RS10225 or APPSER2_RS05325 or APPSER2_RS06570 or APPSER2_RS01140 or APPSER2_RS01845 | -
Hydrolysis of Prolylglycine | Glycylproline + H2O <=> Glycine + L-proline | cytosol | 3.4.13.18 | APPSER2_RS10225 or APPSER2_RS05325 or APPSER2_RS06570 or APPSER2_RS01140 or APPSER2_RS01845 | -
Hydrolysis of Glycyl-L-tyrosine | Glycyl-L-tyrosine + H2O <=> Glycine + L-tyrosine | cytosol | 3.4.11.23 | APPSER2_RS10225 or APPSER2_RS05325 or APPSER2_RS06570 or APPSER2_RS01140 or APPSER2_RS01845 | -
Gly-Cys aminopeptidase | Gly-Cys + H2O => L-cysteine + Glycine | cytosol | - | APPSER2_RS10225 or APPSER2_RS05325 or APPSER2_RS06570 or APPSER2_RS01140 or APPSER2_RS01845 | -

Subsystem: Peptide metabolism